Purine catabolism in Eubacterium ventriosum ATCC 27560
Subsystem of Eubacterium ventriosum ATCC 27560 (cgj-tang/MAMBO_MCMC_run), a genome-scale metabolic model of Eubacterium ventriosum ATCC 27560. It holds 4 reactions and 1 gene.
The model file names no subsystems; reactions are grouped by the subsystem or pathway that their identifiers have in BiGG, VMH, KEGG or MetaCyc, so a group may be only a fragment of its pathway.

1. 5aizc decarboxylase, EC 4.1.1.21
   5-amino-1-(5-phospho-D-ribosyl)imidazole-4-carboxylate + H+ -> 5-amino-1-(5-phospho-D-ribosyl)imidazole + CO2  (cytosol)
   Genes: 0000000.0.peg.612

2. R06605 (unclear reaction, KEGG)
   5-Hydroxy-2-oxo-4-ureido-2,5-dihydro-1H-imidazole-5-carboxylate + H+ -> (R)-Allantoin + CO2  (cytosol)

3. 2-oxo-4-hydroxy-4-carboxy-5-ureidoimidazoline decarboxylase, EC 4.1.1.97
   5-Hydroxy-2-oxo-4-ureido-2,5-dihydro-1H-imidazole-5-carboxylate + H+ -> Allantoin + CO2  (cytosol)

4. RE3352, EC 1.1.1.184
   5-Hydroxyisourate + H2O <-> Allantoin + CO2  (cytosol)